One subsystem of Klebsiella_pneumoniae_subsp._pneumoniae_HS11286_Metacyc (JunGeng/Microbiota-D3), a genome-scale metabolic model of Klebsiella pneumoniae subsp. pneumoniae HS11286: 5 reactions and 8 genes.

1. UTP-glucose-1-phosphate uridylyltransferase;UTP--glucose-1-phosphate uridylyltransferase;UDP-glucose pyrophosphorylase;UTPmdashglucose-1-phosphate uridylyltransferase;UTP:glucose-1-phosphate uridylyltransferase;UDP-galactose/glucose pyrophosphorylase;UDP-D-glucose pyrophosphorylase, EC 2.7.7.64, 2.7.7.9
   alpha-D-glucopyranose 1-phosphate + H+ + UTP <=> UDP-alpha-D-glucose + diphosphate  (system)
   Genes: KPHS_31990 or KPHS_35740
   Evidence: PMID 16829585

2. diacylglycerol kinase, EC 2.7.1.107
   ATP + 1,2-Diacyl-sn-glycerol => ADP + 1-acyl-2-hexadecenoyl-sn-glycero-3-phosphate + H+  (system)
   Genes: KPHS_02650

3. phosphatidate cytidylyltransferase;CTP:phosphatidate cytidyltransferase;CDP-diacylglycerol synthase, EC 2.7.7.41
   CTP + 1-acyl-2-hexadecenoyl-sn-glycero-3-phosphate + H+ => CDP-DAG + diphosphate  (system)
   Genes: KPHS_09220

4. CDP-diacylglycerol glycerol-3-phosphate 3-phosphatidyltransferase;phosphatidylglycerophosphate synthase;CDP-diacylglycerol--glycerol-3-phosphate 3-phosphatidyltransferase;phosphatidylglycerolphosphate synthase, EC 2.7.8.5
   CDP-DAG + sn-glycerol 3-phosphate => CMP + 1-(3-sn-phosphatidyl)-sn-glycerol 3-phosphate + H+  (system)
   Genes: KPHS_34310

5. phosphatidylglycerophosphatase;phosphatidylglycerolphosphate phosphatase, EC 3.1.3.27
   1-(3-sn-phosphatidyl)-sn-glycerol 3-phosphate + H2O => L-1-PHOSPHATIDYL-GLYCEROL + phosphate  (system)
   Genes: KPHS_11100 or KPHS_21810 or KPHS_39560

Subsystem: type I lipoteichoic acid biosynthesis (S. aureus)